Pentose and glucuronate interconversions in Lactiplantibacillus plantarum
Subsystem of Lactobacillus plantarum strain Nizo2457 (Tjmoutinho/Lactobacillus), a genome-scale metabolic model of Lactiplantibacillus plantarum. It holds 12 reactions and 17 genes.
The model file names no subsystems; reactions are grouped by the subsystem or pathway that their identifiers have in BiGG, VMH, KEGG or MetaCyc, so a group may be only a fragment of its pathway.

reaction | equation | compartment | EC | gene rule | PMID
rxn01385_c: Xylitol:NAD+ 2-oxidoreductase (D-xylulose-forming) | NAD + Xylitol ⇌ NADH + H+ + D-Lyxulose | cytosol | 1.1.1.9 | 1590_._239_._peg_._1582 | -
rxn01044_c: D-xylose aldose-ketose-isomerase | Xylose ⇌ D-Lyxulose | cytosol | 5.3.1.5 | 1590_._239_._peg_._528 | -
rxn01114_c: ATP:D-ribulose 5-phosphotransferase | ATP + D-Ribulose ⇌ ADP + H+ + D-Ribulose5-phosphate | cytosol | 2.7.1.16, 2.7.1.47 | 1590_._239_._peg_._1627 or 1590_._239_._peg_._1997 | -
rxn00213_c: UTP:alpha-D-glucose-1-phosphate uridylyltransferase | UTP + Glucose-1-phosphate ⇌ PPi + UDP-glucose | cytosol | 2.7.7.9 | 1590_._239_._peg_._3118 | -
rxn05122_c: rxn05122 | H2O + Digalacturonate ⇌ 2 D-Galacturonate | cytosol | 3.2.1.67 | 1590_._239_._peg_._1860 | -
rxn01390_c: ATP:L-xylulose 1-phosphotransferase | ATP + L-Lyxulose ⇌ ADP + H+ + L-Xylulose 1-phosphate | cytosol | 2.7.1.5 | 1590_._239_._peg_._1593 | -
rxn01308_c: L-xylulose 1-phosphate glycolaldehyde-lyase (glycerone-phosphate-forming) | L-Xylulose 1-phosphate ⇌ Glycerone-phosphate + Glycolaldehyde | cytosol | 4.1.2.19 | 1590_._239_._peg_._2566 or 1590_._239_._peg_._553 | -
rxn01291_c: L-Arabitol:NADP+ 1-oxidoreductase | NADP + L-Lyxitol ⇌ NADPH + H+ + L-Arabinose | cytosol | 1.1.1.21 | 1590_._239_._peg_._1683 or 1590_._239_._peg_._2020 or 1590_._239_._peg_._2357 | -
rxn01292_c: L-Arabinose aldose-ketose-isomerase | L-Arabinose ⇌ L-Ribulose | cytosol | 5.3.1.4 | 1590_._239_._peg_._1629 or 1590_._239_._peg_._480 | -
rxn01763_c: ATP:L-ribulose 5-phosphotransferase | ATP + L-Ribulose ⇌ ADP + H+ + L-ribulose-5-phosphate | cytosol | 2.7.1.16 | 1590_._239_._peg_._1627 | -
rxn04082_c: L-ribulose-5-phosphate 4-epimerase | L-ribulose-5-phosphate ⇌ D-Xylulose5-phosphate | cytosol | 5.1.3.4 | 1590_._239_._peg_._1628 | -
rxn02321_c: L-ribulose-5-phosphate 3-epimerase | L-ribulose-5-phosphate ⇌ L-Xylulose 5-phosphate | cytosol | 5.-.-.-, 5.1.3.1, 5.1.3.22 | 1590_._239_._peg_._3185 or 1590_._239_._peg_._597 | -

Genes: 1590_._239_._peg_._1582, 1590_._239_._peg_._1628, 1590_._239_._peg_._1627, 1590_._239_._peg_._1997, 1590_._239_._peg_._1629, 1590_._239_._peg_._480, 1590_._239_._peg_._528, 1590_._239_._peg_._3118, 1590_._239_._peg_._1860, 1590_._239_._peg_._1593, 1590_._239_._peg_._3185, 1590_._239_._peg_._597, 1590_._239_._peg_._1683, 1590_._239_._peg_._2020, 1590_._239_._peg_._2357, 1590_._239_._peg_._2566, 1590_._239_._peg_._553